Metabolic pathways - Struthio camelus australis (South African ostrich) (part 12 of 12)
KEGG pathway scam01100
Organism: Struthio camelus australis (South African ostrich) (Eukaryotes > Animals > Birds > Palaeognathae)
Derived from the reference map by orthology, which does not show that the pathway is active here.

Other genes on the map
- NDUFA13 (104152314): NADH dehydrogenase [ubiquinone] 1 alpha subcomplex subunit 13 [K11353]
- PDHX (104152872): pyruvate dehydrogenase protein X component, mitochondrial isoform X1 [K13997]
- PFKFB2 (104142324): 6-phosphofructo-2-kinase/fructose-2, 6-bisphosphatase 2 isoform X1 [K19029; EC 2.7.1.105, 3.1.3.46]
- PFKFB4 (104147013): 6-phosphofructo-2-kinase/fructose-2, 6-bisphosphatase 4 isoform X1 [K19030; EC 2.7.1.105, 3.1.3.46]

Modules complete in this genome
- Steroid hormone biosynthesis, cholesterol => pregnenolone => progesterone (M00107)
- C19/C18-Steroid hormone biosynthesis, pregnenolone => androstenedione => estrone (M00110)
- GABA (gamma-Aminobutyrate) shunt (M00027)
- Thyroid hormone biosynthesis, tyrosine => triiodothyronine/thyroxine (M00043)
- C10-C20 isoprenoid biosynthesis, non-plant eukaryotes (M00367)
- Methionine degradation (M00035)
- Ubiquinone biosynthesis, eukaryotes, 4-hydroxybenzoate + polyprenyl-PP => ubiquinone (M00128)
- Ascorbate biosynthesis, animals, glucose-1P => ascorbate (M00129)
- Pyrimidine degradation, uracil => beta-alanine, thymine => 3-aminoisobutanoate (M00046)
- Adenine ribonucleotide biosynthesis, IMP => ADP,ATP (M00049)
- Guanine ribonucleotide biosynthesis, IMP => GDP,GTP (M00050)
- Pyrimidine ribonucleotide biosynthesis, UMP => UDP/UTP,CDP/CTP (M00052)
- Inositol phosphate metabolism, PI=> PIP2 => Ins(1,4,5)P3 => Ins(1,3,4,5)P4 (M00130)
- Inositol phosphate metabolism, Ins(1,3,4)P3 => phytate (M00132)
- Polyamine biosynthesis, arginine => ornithine => putrescine (M00134)
- Deoxyribonucleotide biosynthesis, ADP/GDP/CDP/UDP => dATP/dGTP/dCTP/dUTP (M00053)
- beta-Oxidation, acyl-CoA synthesis (M00086)
- GABA biosynthesis, eukaryotes, putrescine => GABA (M00135)
- GPI-anchor biosynthesis, core oligosaccharide (M00065)
- Lactosylceramide biosynthesis (M00066)
- C1-unit interconversion, eukaryotes (M00141)
- Glycosaminoglycan biosynthesis, chondroitin sulfate backbone (M00058)
- Glycosaminoglycan biosynthesis, heparan sulfate backbone (M00059)
- Cysteine biosynthesis, homocysteine + serine => cysteine (M00338)
- Tryptophan metabolism, tryptophan => kynurenine => 2-aminomuconate (M00038)
- Tyrosine degradation, tyrosine => homogentisate (M00044)
- Histidine degradation, histidine => N-formiminoglutamate => glutamate (M00045)
- Succinate dehydrogenase (ubiquinone) (M00148)
- Citrate cycle, second carbon oxidation, 2-oxoglutarate => oxaloacetate (M00011)
- Glycolysis, core module involving three-carbon compounds (M00002)
- Gluconeogenesis, oxaloacetate => fructose-6P (M00003)
- Pentose phosphate pathway (Pentose phosphate cycle) (M00004)
- PRPP biosynthesis, ribose-5P => PRPP (M00005)
- Pentose phosphate pathway, oxidative phase, glucose-6P => ribulose-5P (M00006)
- Glycolysis (Embden-Meyerhof pathway), glucose => pyruvate (M00001)
- Glutathione biosynthesis, glutamate => glutathione (M00118)
- Fatty acid elongation in endoplasmic reticulum (M00415)
- Pentose phosphate pathway, non-oxidative phase, fructose-6P => ribose-5P (M00007)
- Glucuronate pathway (uronate pathway) (M00014)
- Proline biosynthesis, glutamate => proline (M00015)
- Acylglycerol degradation (M00098)
- Sphingosine biosynthesis (M00099)
- Propanoyl-CoA metabolism, propanoyl-CoA => succinyl-CoA (M00741)
- UDP-Glc biosynthesis, Glc => UDP-Glc (M00549)
- Betaine biosynthesis, choline => betaine (M00555)
- Glycine cleavage system (M00621)
- Sulfoglycolipids biosynthesis, ceramide/1-alkyl-2-acylglycerol => sulfatide/seminolipid (M00067)
- Glycosphingolipid biosynthesis, globo-series, LacCer => Gb4Cer (M00068)
- Glycosphingolipid biosynthesis, ganglio series, LacCer => GT3 (M00069)
- Glycosphingolipid biosynthesis, lacto-series, LacCer => Lc4Cer (M00070)
- Glycosphingolipid biosynthesis, neolacto-series, LacCer => nLc4Cer (M00071)
- N-glycosylation by oligosaccharyltransferase (M00072)
- Dermatan sulfate degradation (M00076)
- Chondroitin sulfate degradation (M00077)
- Heparan sulfate degradation (M00078)
- Keratan sulfate degradation (M00079)
- Fatty acid biosynthesis, initiation (M00082)
- Fatty acid biosynthesis, elongation (M00083)
- Pyruvate oxidation, pyruvate => acetyl-CoA (M00307)
- Fatty acid elongation in mitochondria (M00085)
- beta-Oxidation (M00087)
- Triacylglycerol biosynthesis (M00089)
- Phosphatidylcholine (PC) biosynthesis, choline => PC (M00090)
- Phosphatidylcholine (PC) biosynthesis, PE => PC (M00091)
- Phosphatidylethanolamine (PE) biosynthesis, ethanolamine => PE (M00092)
- Ceramide biosynthesis (M00094)
- beta-Oxidation, peroxisome, VLCFA (M00861)
- Heme biosynthesis, animals and fungi, glycine => heme (M00868)
- Tetrahydrobiopterin biosynthesis, GTP => BH4 (M00842)
- Glycogen degradation, glycogen => glucose-6P (M00855)
- Glycogen biosynthesis, glucose-1P => glycogen/starch (M00854)
- Molybdenum cofactor biosynthesis, GTP => molybdenum cofactor (M00880)
- UDP-GlcNAc biosynthesis, eukaryotes, Fru-6P => UDP-GlcNAc (M00892)
- beta-Oxidation, peroxisome, tri/dihydroxycholestanoyl-CoA => choloyl/chenodeoxycholoyl-CoA (M00862)
- Pyrimidine deoxyribonucleotide biosynthesis, UDP => dTTP (M00938)
- Proline degradation, proline => glutamate (M00970)
- Proline metabolism (M00972)
- Guanine ribonucleotide degradation, GMP => Urate (M00959)
- CMP-Neu5Ac/Neu5Gc biosynthesis, animals, UDP-GlcNAc => CMP-Neu5Ac => CMP-Neu5Gc (M00955)
- Betaine metabolism, animals, betaine => glycine (M00974)
- Adenine ribonucleotide degradation, AMP => Urate (M00958)
- GDP-L-Fuc biosynthesis, GDP-Man => GDP-L-Fuc (M01016)
- GDP-Man biosynthesis, Man => GDP-Man (M01015)
- GDP-Man biosynthesis, Fru-6P => GDP-Man (M01000)
- C19-Steroid hormone biosynthesis, pregnenolone => testosterone => dihydrotestosterone (M00976)
